One subsystem of GCF_000203855.3_ASM20385v3_genomic (zimmmermann-kogadeeva-group/GEMsembler), a genome-scale metabolic model of an organism or community that the file does not name: 5 reactions and 1 gene.

reaction | equation | compartment | EC | gene rule | PMID
Raffinose fructohydrolase | H2O + Melitose => D-Fructose + Melibiose | cytosol | 3.2.1.26 | NC_004567.2_167690_169192 | -
Stachyose fructohydrolase | H2O + Stachyose => D-Fructose + Manninotriose | cytosol | 3.2.1.26 | NC_004567.2_167690_169192 | -
Sucrose 6-phosphate fructohydrolase | H2O + 6-Phosphosucrose => D-glucose-6-phosphate + D-Fructose | cytosol | 3.2.1.26 | NC_004567.2_167690_169192 | -
sucrose alpha-glucohydrolase | H2O + Sucrose => ALPHA-D-GLUCOSE + FRUCTOSE | cytosol | 3.2.1.26, 3.2.1.48 | NC_004567.2_167690_169192 | -
R06102 | H2O + 6-Phosphosucrose => FRUCTOSE + 6-O-phosphonato-alpha-D-glucopyranose | cytosol | 3.2.1.26 | NC_004567.2_167690_169192 | -

Subsystem: inulin degradation